Cardiolipin Biosynthesis CL(12:0/i-15:0/16:0/i-18:0) (SMP0193896)

Organism: Homo sapiens
Category: Metabolite Pathway / Metabolic

Summary:
Cardiolipin (CL) is an important component of the inner mitochondrial membrane where it constitutes about 20% of the total lipid composition. It is essential for the optimal function of numerous enzymes that are involved in mitochondrial energy metabolism (Wikipedia). Cardiolipin biosynthesis occurs mainly in the mitochondria, but there also exists an alternative synthesis route for CDP-diacylglycerol that takes place in the endoplasmic reticulum. This second route may supplement this pathway. All membrane-localized enzymes are coloured dark green in the image. First, dihydroxyacetone phosphate (or glycerone phosphate) from glycolysis is used by the cytosolic enzyme glycerol-3-phosphate dehydrogenase [NAD(+)] to synthesize sn-glycerol 3-phosphate. Second, the mitochondrial outer membrane enzyme glycerol-3-phosphate acyltransferase esterifies an acyl-group to the sn-1 position of sn-glycerol 3-phosphate to form 1-acyl-sn-glycerol 3-phosphate (lysophosphatidic acid or LPA). Third, the enzyme 1-acyl-sn-glycerol-3-phosphate acyltransferase converts LPA into phosphatidic acid (PA or 1,2-diacyl-sn-glycerol 3-phosphate) by esterifying an acyl-group to the sn-2 position of the glycerol backbone. PA is then transferred to the inner mitochondrial membrane to continue cardiolipin synthesis. Fourth, magnesium-dependent phosphatidate cytidylyltransferase catalyzes the conversion of PA into CDP-diacylglycerol. Fifth, CDP-diacylglycerol--glycerol-3-phosphate 3-phosphatidyltransferase synthesizes phosphatidylglycerophosphate (PGP). Sixth, phosphatidylglycerophosphatase and protein-tyrosine phosphatase dephosphorylates PGP to form phosphatidylglycerol (PG). Last, cardiolipin synthase catalyzes the synthesis of cardiolipin by transferring a phosphatidyl group from a second CDP-diacylglycerol to PG. It requires a divalent metal cation cofactor.

Reactions among these elements:
1. Dihydroxyacetone phosphate + NADH => Glycerol 3-phosphate + NAD; catalyst: Glycerol-3-phosphate dehydrogenase [NAD(+)], cytoplasmic (GPD1)
2. Lauroyl-CoA + Glycerol 3-phosphate => Coenzyme A + LysoPA(12:0/0:0); catalyst: Glycerol-3-phosphate acyltransferase (GPAM), glycerol-3-phosphate acyltransferase

Proteins:
Glycerol-3-phosphate dehydrogenase [NAD(+)], cytoplasmic (GPD1, P21695); 1-Acyl-sn-glycerol-3-phosphate acyltransferase epsilon (AGPAT5, Q9NUQ2); Phosphatidate cytidylyltransferase 2 (CDS2, O95674); CDP-diacylglycerol--glycerol-3-phosphate 3-phosphatidyltransferase, mitochondrial (PGS1, Q32NB8); Phosphatidylglycerophosphatase and protein-tyrosine phosphatase 1 (PTPMT1, Q8WUK0); Cardiolipin synthase (CRLS1, Q9UJA2); Glycerol-3-phosphate acyltransferase

Genes in the diagram:
GPAM

Metabolites:
Coenzyme A; Cytidine monophosphate; Cytidine triphosphate; Dihydroxyacetone phosphate; Glycerol 3-phosphate; Hydrogen Ion; Isopentadecanoyl-CoA; Lauroyl-CoA; LysoPA(12:0/0:0); NAD; NADH; PG(16:0/16:0); Phosphate; Pyrophosphate; Water

References:
PMID 16678169, PMID 21173190, PMID 22409430, PMID 16460752, PMID 24549054, PMID 7772607, PMID 14702039, PMID 17974005